Pathway: Glutathione metabolism - Burkholderia mallei 23344
KEGG pathway bmal00480
Organism: Burkholderia mallei 23344 (Prokaryotes > Bacteria > Betaproteobacteria > Burkholderia)
Derived from the reference map by orthology, which does not show that the pathway is active here.
Class: Metabolism > Metabolism of other amino acids

Glutathione biosynthesis, glutamate => glutathione (module M00118, complete in this genome):
Step 1: L-Glutamate => gamma-L-Glutamyl-L-cysteine. ATP + L-Glutamate + L-Cysteine <=> ADP + Orthophosphate + gamma-L-Glutamyl-L-cysteine (R00894, EC 6.3.2.2). Catalysed by glutamate---cysteine ligase: gshA (DM55_1522), gshA (DM55_816); glutamate---cysteine ligase / carboxylate-amine ligase: ybdK (DM55_954).
Step 2: gamma-L-Glutamyl-L-cysteine => Glutathione. ATP + gamma-L-Glutamyl-L-cysteine + Glycine <=> ADP + Orthophosphate + Glutathione (R00497, EC 6.3.2.3). Catalysed by glutathione synthase: gshB (DM55_817).

Further reactions:
5-Oxoproline => L-Glutamate. ATP + 5-Oxoproline + 2 H2O <=> ADP + Orthophosphate + L-Glutamate (R00251, EC 3.5.2.9). Catalysed by 5-oxoprolinase (ATP-hydrolysing) subunit A: DM55_3904, DM55_512; 5-oxoprolinase (ATP-hydrolysing) subunit B: DM55_514; 5-oxoprolinase (ATP-hydrolysing) subunit C: DM55_513.
NADPH + Glutathione disulfide => NADP+ + Glutathione. 2 Glutathione + NADP+ <=> Glutathione disulfide + NADPH + H+ (R00115, EC 1.8.1.7). Catalysed by glutathione reductase (NADPH): gor (DM55_560).
Glutathione => Glutathione disulfide. Hydrogen peroxide + 2 Glutathione <=> Glutathione disulfide + 2 H2O (R00274, EC 1.11.1.9). Catalysed by glutathione peroxidase: DM55_220.
Glutathione => Cys-Gly + L-Glutamate. Glutathione + H2O <=> Cys-Gly + L-Glutamate (R00494, EC 3.4.19.13). Catalysed by gamma-glutamyltranspeptidase / glutathione hydrolase: DM55_1645, ggt (DM55_794).
Cys-Gly => Glycine + L-Cysteine. Cys-Gly + H2O <=> L-Cysteine + Glycine (R00899, EC 3.4.11.1, 3.4.11.2). Catalysed by leucyl aminopeptidase: DM55_2034; aminopeptidase N: pepN (DM55_1802), DM55_857.
Glutathione + L-Amino acid => (5-L-Glutamyl)-L-amino acid + Cys-Gly. Glutathione + L-Amino acid <=> Cys-Gly + (5-L-Glutamyl)-L-amino acid (R01262, EC 2.3.2.2). Catalysed by gamma-glutamyltranspeptidase / glutathione hydrolase: DM55_1645, ggt.
RX + Glutathione => R-S-Glutathione. RX + Glutathione <=> Halide + R-S-Glutathione (R03522, EC 2.5.1.18). Catalysed by glutathione S-transferase: DM55_1971, DM55_2634, DM55_3602, DM55_3685, DM55_4362, DM55_519.
R-S-Glutathione => R-S-Cysteinylglycine + L-Glutamate. R-S-Glutathione + H2O <=> R-S-Cysteinylglycine + L-Glutamate (R03916, EC 2.3.2.2). Catalysed by gamma-glutamyltranspeptidase / glutathione hydrolase: DM55_1645, ggt.
R-S-Cysteinylglycine => S-Substituted L-cysteine + Glycine. R-S-Cysteinylglycine + H2O <=> S-Substituted L-cysteine + Glycine (R04951, EC 3.4.11.1, 3.4.11.2). Catalysed by leucyl aminopeptidase: DM55_2034; aminopeptidase N: pepN, DM55_857.
Glutathione <=> Cys-Gly + 5-Oxoproline (R11861, EC 4.3.2.7). Catalysed by glutathione-specific gamma-glutamylcyclotransferase: DM55_1623.
Glutathione => Glutathione disulfide. 2 Glutathione + ROOH <=> Glutathione disulfide + H2O + ROH (R12578, EC 1.11.1.27). Catalysed by glutaredoxin/glutathione-dependent peroxiredoxin: DM55_738.
NADP+ => NADPH. Isocitrate + NADP+ <=> 2-Oxoglutarate + CO2 + NADPH + H+ (R00267, EC 1.1.1.42). Catalysed by isocitrate dehydrogenase: icd (DM55_1777).
NADP+ => NADPH. beta-D-Glucose 6-phosphate + NADP+ <=> D-Glucono-1,5-lactone 6-phosphate + NADPH + H+ (R02736, EC 1.1.1.363, 1.1.1.49). Catalysed by glucose-6-phosphate 1-dehydrogenase: zwf (DM55_2328).
Putrescine => Spermidine. S-Adenosylmethioninamine + Putrescine <=> 5'-Methylthioadenosine + Spermidine (R01920, EC 2.5.1.16). Catalysed by spermidine synthase: DM55_664.
Cadaverine => Aminopropylcadaverine. S-Adenosylmethioninamine + Cadaverine <=> 5'-Methylthioadenosine + Aminopropylcadaverine (R08359, EC 2.5.1.16). Catalysed by spermidine synthase: DM55_664.

Compounds on the reference map, across all species:
NADPH; NADP+; Acetyl-CoA; L-Glutamate; Glycine; Glutathione; Ascorbate; L-Ornithine; L-Cysteine; Glutathione disulfide; Putrescine; L-Amino acid; Spermidine; gamma-L-Glutamyl-L-cysteine; Spermine; RX; Cys-Gly; Cadaverine; 5-Oxoproline; Trypanothione; R-S-Glutathione; Trypanothione disulfide; Bis-gamma-glutamylcystine; (5-L-Glutamyl)-L-amino acid; Dehydroascorbate; S-Substituted L-cysteine; S-Substituted N-acetyl-L-cysteine; R-S-Cysteinylglycine; Glutathionylspermidine; Glutathionylspermine; Bis(glutathionyl)spermine; Bis(glutathionyl)spermine disulfide; Aminopropylcadaverine; Glutathionylaminopropylcadaverine; Homotrypanothione; Homotrypanothione disulfide; Tryparedoxin; Tryparedoxin disulfide

Modules complete in this genome:
Glutathione biosynthesis, glutamate => glutathione (M00118)

Related pathways:
Arginine biosynthesis; Alanine, aspartate and glutamate metabolism; Cysteine and methionine metabolism; Taurine and hypotaurine metabolism; Cyanoamino acid metabolism
